One subsystem of miBC2022_Anaerocaecibacter_muris_CLA_AA_M11-draft (thh32/MiMiC2), a genome-scale metabolic model of an organism or community that the file does not name: 10 reactions and 2 genes.

reaction | equation | compartment | EC | gene rule | PMID
GTP 7,8-8,9-dihydrolase | H2O + GTP => 2 H+ + Formate + 7,8-Dihydroneopterin 3'-triphosphate | cytosol | 3.5.4.16 | NODE_1_length_400106_cov_444.264081_340822_341382 | -
formamidopyrimidine nucleoside triphosphate amidohydrolase | H2O + Formamidopyrimidine nucleoside triphosphate <=> H+ + Formate + 2,5-Diaminopyrimidine nucleoside triphosphate | cytosol | 3.5.4.16 | NODE_1_length_400106_cov_444.264081_340822_341382 | -
2,5-Diaminopyrimidine nucleoside triphosphate mutase | 2,5-Diaminopyrimidine nucleoside triphosphate <=> 2,5-Diamino-6-(5'-triphosphoryl-3',4'-trihydroxy-2'-oxopentyl)- amino-4-oxopyrimidine | cytosol | 3.5.4.16 | NODE_1_length_400106_cov_444.264081_340822_341382 | -
2-Amino-4-hydroxy-6-(erythro-1,2,3-trihydroxypropyl) dihydropteridine triphosphate hydrolase | 2,5-Diamino-6-(5'-triphosphoryl-3',4'-trihydroxy-2'-oxopentyl)- amino-4-oxopyrimidine => H2O + 7,8-Dihydroneopterin 3'-triphosphate | cytosol | 3.5.4.16 | NODE_1_length_400106_cov_444.264081_340822_341382 | -
2-Amino-4-hydroxy-6-(erythro-1,2,3-trihydroxypropyl) dihydropteridine triphosphate phosphohydrolase (alkaline optimum) | 3 H2O + 7,8-Dihydroneopterin 3'-triphosphate => 2 H+ + 3 Phosphate + Dihydroneopterin | cytosol | 3.1.3.2, 3.1.3.1 | NODE_3_length_262420_cov_459.859973_218484_217159 | -
GTP 8,9-hydrolase | H2O + GTP => H+ + Formamidopyrimidine nucleoside triphosphate | cytosol | 3.5.4.16 | NODE_1_length_400106_cov_444.264081_340822_341382 | -
Glycerone phosphate phosphohydrolase (alkaline optimum) | H2O + Glycerone-phosphate => Phosphate + Glycerone | cytosol | 3.1.3.2 | NODE_3_length_262420_cov_459.859973_218484_217159 | -
thiamin monophosphate phosphohydrolase | H2O + Thiamine phosphate => Phosphate + Thiamin | cytosol | 3.1.3.2 | NODE_3_length_262420_cov_459.859973_218484_217159 | -
4-Nitrophenyl phosphate phosphohydrolase | H2O + 4-Nitrophenyl phosphate => Phosphate + PNP | cytosol | 3.1.3.2 | NODE_3_length_262420_cov_459.859973_218484_217159 | -
RXN-8748 | H2O + ethylphosphate => Phosphate + Ethanol | cytosol | 3.1.3.2, 3.1.3.1 | NODE_3_length_262420_cov_459.859973_218484_217159 | -

Subsystem: FOLATE-SYN-GS1